ecModel_batch (SysBioChalmers/EnzymeConstrained_humanModels): Leukotriene metabolism (part 2 of 5)
Organism: Homo sapiens
994 reactions and 127 genes.

reaction | equation | compartment | EC | gene rule | PMID
arm_HMR_1103: (arm) | leukotriene B4 + NAD+ -> pmet_HMR_1103 | endoplasmic reticulum | - | DHRS4 or CBR1 or CBR3 | -
HMR_1103No1: (No1) | 1.1292e-06 prot_Q9BTZ2 [extracellular] + pmet_HMR_1103 [endoplasmic reticulum] -> 12-keto-LTB4 [endoplasmic reticulum] + H+ [endoplasmic reticulum] + NADH [endoplasmic reticulum] | several | - | DHRS4 | -
arm_HMR_1121: (arm) | 12-keto-LTB4 + GSH -> pmet_HMR_1121 | endoplasmic reticulum | - | GSTO2 or GSTP1 or MGST2 or GSTT2 or GSTZ1 or GSTT2B or GSTM1 or GSTM3 or MGST3 or PTGES or GSTO1 or GSTM4 or GSTA4 or GSTK1 or GSTM2 | -
HMR_1121No1: (No1) | 2.0276e-07 prot_Q9H4Y5 [extracellular] + pmet_HMR_1121 [endoplasmic reticulum] -> 12-oxo-c-LTB3 [endoplasmic reticulum] | several | - | GSTO2 | -
arm_HMR_1121_REV: (reversible) (arm) | 12-oxo-c-LTB3 -> pmet_HMR_1121_REV | endoplasmic reticulum | - | GSTO2 or GSTP1 or MGST2 or GSTT2 or GSTZ1 or GSTT2B or GSTM1 or GSTM3 or MGST3 or PTGES or GSTO1 or GSTM4 or GSTA4 or GSTK1 or GSTM2 | -
HMR_1121_REVNo1: (reversible) (No1) | 2.8935e-08 prot_Q9H4Y5 [extracellular] + pmet_HMR_1121_REV [endoplasmic reticulum] -> 12-keto-LTB4 [endoplasmic reticulum] + GSH [endoplasmic reticulum] | several | - | GSTO2 | -
HMR_1121_REVNo2: (reversible) (No2) | 2.8935e-08 prot_P09211 [extracellular] + pmet_HMR_1121_REV [endoplasmic reticulum] -> 12-keto-LTB4 [endoplasmic reticulum] + GSH [endoplasmic reticulum] | several | - | GSTP1 | -
HMR_1121_REVNo3: (reversible) (No3) | 2.8935e-08 prot_Q99735 [extracellular] + pmet_HMR_1121_REV [endoplasmic reticulum] -> 12-keto-LTB4 [endoplasmic reticulum] + GSH [endoplasmic reticulum] | several | - | MGST2 | -
HMR_1121_REVNo4: (reversible) (No4) | 2.8935e-08 prot_O43708 [extracellular] + pmet_HMR_1121_REV [endoplasmic reticulum] -> 12-keto-LTB4 [endoplasmic reticulum] + GSH [endoplasmic reticulum] | several | - | GSTZ1 | -
HMR_1121_REVNo5: (reversible) (No5) | 2.8935e-08 prot_P0CG30 [extracellular] + pmet_HMR_1121_REV [endoplasmic reticulum] -> 12-keto-LTB4 [endoplasmic reticulum] + GSH [endoplasmic reticulum] | several | - | GSTT2B | -
HMR_1121_REVNo6: (reversible) (No6) | 2.8935e-08 prot_P09488 [extracellular] + pmet_HMR_1121_REV [endoplasmic reticulum] -> 12-keto-LTB4 [endoplasmic reticulum] + GSH [endoplasmic reticulum] | several | - | GSTM1 | -
HMR_1121_REVNo7: (reversible) (No7) | 2.8935e-08 prot_P21266 [extracellular] + pmet_HMR_1121_REV [endoplasmic reticulum] -> 12-keto-LTB4 [endoplasmic reticulum] + GSH [endoplasmic reticulum] | several | - | GSTM3 | -
HMR_1121_REVNo8: (reversible) (No8) | 2.8935e-08 prot_O14880 [extracellular] + pmet_HMR_1121_REV [endoplasmic reticulum] -> 12-keto-LTB4 [endoplasmic reticulum] + GSH [endoplasmic reticulum] | several | - | MGST3 | -
HMR_1121_REVNo9: (reversible) (No9) | 3.7037e-06 prot_O14684 [extracellular] + pmet_HMR_1121_REV [endoplasmic reticulum] -> 12-keto-LTB4 [endoplasmic reticulum] + GSH [endoplasmic reticulum] | several | - | PTGES | -
HMR_1121_REVNo10: (reversible) (No10) | 2.8935e-08 prot_P78417 [extracellular] + pmet_HMR_1121_REV [endoplasmic reticulum] -> 12-keto-LTB4 [endoplasmic reticulum] + GSH [endoplasmic reticulum] | several | - | GSTO1 | -
HMR_1121_REVNo11: (reversible) (No11) | 2.8935e-08 prot_Q03013 [extracellular] + pmet_HMR_1121_REV [endoplasmic reticulum] -> 12-keto-LTB4 [endoplasmic reticulum] + GSH [endoplasmic reticulum] | several | - | GSTM4 | -
HMR_1121_REVNo12: (reversible) (No12) | 2.8935e-08 prot_O15217 [extracellular] + pmet_HMR_1121_REV [endoplasmic reticulum] -> 12-keto-LTB4 [endoplasmic reticulum] + GSH [endoplasmic reticulum] | several | - | GSTA4 | -
HMR_1121_REVNo13: (reversible) (No13) | 2.8935e-08 prot_Q9Y2Q3 [extracellular] + pmet_HMR_1121_REV [endoplasmic reticulum] -> 12-keto-LTB4 [endoplasmic reticulum] + GSH [endoplasmic reticulum] | several | - | GSTK1 | -
HMR_1121_REVNo14: (reversible) (No14) | 2.8935e-08 prot_P28161 [extracellular] + pmet_HMR_1121_REV [endoplasmic reticulum] -> 12-keto-LTB4 [endoplasmic reticulum] + GSH [endoplasmic reticulum] | several | - | GSTM2 | -
HMR_1121No2: (No2) | 2.0276e-07 prot_P09211 [extracellular] + pmet_HMR_1121 [endoplasmic reticulum] -> 12-oxo-c-LTB3 [endoplasmic reticulum] | several | - | GSTP1 | -
HMR_1121No3: (No3) | 2.0276e-07 prot_Q99735 [extracellular] + pmet_HMR_1121 [endoplasmic reticulum] -> 12-oxo-c-LTB3 [endoplasmic reticulum] | several | - | MGST2 | -
HMR_1121No4: (No4) | 2.0276e-07 prot_O43708 [extracellular] + pmet_HMR_1121 [endoplasmic reticulum] -> 12-oxo-c-LTB3 [endoplasmic reticulum] | several | - | GSTZ1 | -
HMR_1121No5: (No5) | 2.0276e-07 prot_P0CG30 [extracellular] + pmet_HMR_1121 [endoplasmic reticulum] -> 12-oxo-c-LTB3 [endoplasmic reticulum] | several | - | GSTT2B | -
HMR_1121No6: (No6) | 2.0276e-07 prot_P09488 [extracellular] + pmet_HMR_1121 [endoplasmic reticulum] -> 12-oxo-c-LTB3 [endoplasmic reticulum] | several | - | GSTM1 | -
HMR_1121No7: (No7) | 2.0276e-07 prot_P21266 [extracellular] + pmet_HMR_1121 [endoplasmic reticulum] -> 12-oxo-c-LTB3 [endoplasmic reticulum] | several | - | GSTM3 | -
HMR_1121No8: (No8) | 2.0276e-07 prot_O14880 [extracellular] + pmet_HMR_1121 [endoplasmic reticulum] -> 12-oxo-c-LTB3 [endoplasmic reticulum] | several | - | MGST3 | -
HMR_1121No9: (No9) | 3.7037e-06 prot_O14684 [extracellular] + pmet_HMR_1121 [endoplasmic reticulum] -> 12-oxo-c-LTB3 [endoplasmic reticulum] | several | - | PTGES | -
HMR_1121No10: (No10) | 2.0276e-07 prot_P78417 [extracellular] + pmet_HMR_1121 [endoplasmic reticulum] -> 12-oxo-c-LTB3 [endoplasmic reticulum] | several | - | GSTO1 | -
HMR_1121No11: (No11) | 2.0276e-07 prot_Q03013 [extracellular] + pmet_HMR_1121 [endoplasmic reticulum] -> 12-oxo-c-LTB3 [endoplasmic reticulum] | several | - | GSTM4 | -
HMR_1121No12: (No12) | 2.0276e-07 prot_O15217 [extracellular] + pmet_HMR_1121 [endoplasmic reticulum] -> 12-oxo-c-LTB3 [endoplasmic reticulum] | several | - | GSTA4 | -
HMR_1121No13: (No13) | 2.0276e-07 prot_Q9Y2Q3 [extracellular] + pmet_HMR_1121 [endoplasmic reticulum] -> 12-oxo-c-LTB3 [endoplasmic reticulum] | several | - | GSTK1 | -
HMR_1121No14: (No14) | 2.0276e-07 prot_P28161 [extracellular] + pmet_HMR_1121 [endoplasmic reticulum] -> 12-oxo-c-LTB3 [endoplasmic reticulum] | several | - | GSTM2 | -
HMR_1103No2: (No2) | 1.1292e-06 prot_P16152 [extracellular] + pmet_HMR_1103 [endoplasmic reticulum] -> 12-keto-LTB4 [endoplasmic reticulum] + H+ [endoplasmic reticulum] + NADH [endoplasmic reticulum] | several | - | CBR1 | -
HMR_1103No3: (No3) | 1.1292e-06 prot_O75828 [extracellular] + pmet_HMR_1103 [endoplasmic reticulum] -> 12-keto-LTB4 [endoplasmic reticulum] + H+ [endoplasmic reticulum] + NADH [endoplasmic reticulum] | several | - | CBR3 | -
arm_HMR_1105: (arm) | leukotriene B4 + NADP+ -> pmet_HMR_1105 | peroxisome | - | DHRS4 or CBR1 or CBR3 | -
HMR_1105No1: (No1) | 1.1431e-06 prot_Q9BTZ2 [extracellular] + pmet_HMR_1105 [peroxisome] -> 12-keto-LTB4 [peroxisome] + H+ [peroxisome] + NADPH [peroxisome] | several | - | DHRS4 | -
arm_HMR_1122: (arm) | 12-keto-LTB4 + GSH -> pmet_HMR_1122 | peroxisome | - | GSTO2 or GSTP1 or MGST2 or GSTT2 or GSTZ1 or GSTT2B or GSTM1 or GSTM3 or MGST3 or PTGES or GSTO1 or GSTM4 or GSTA4 or GSTK1 or GSTM2 | -
HMR_1122No1: (No1) | 2.0276e-07 prot_Q9H4Y5 [extracellular] + pmet_HMR_1122 [peroxisome] -> 12-oxo-c-LTB3 [peroxisome] | several | - | GSTO2 | -
arm_HMR_1122_REV: (reversible) (arm) | 12-oxo-c-LTB3 -> pmet_HMR_1122_REV | peroxisome | - | GSTO2 or GSTP1 or MGST2 or GSTT2 or GSTZ1 or GSTT2B or GSTM1 or GSTM3 or MGST3 or PTGES or GSTO1 or GSTM4 or GSTA4 or GSTK1 or GSTM2 | -
HMR_1122_REVNo1: (reversible) (No1) | 2.8935e-08 prot_Q9H4Y5 [extracellular] + pmet_HMR_1122_REV [peroxisome] -> 12-keto-LTB4 [peroxisome] + GSH [peroxisome] | several | - | GSTO2 | -
arm_HMR_1230: (arm) | 12-keto-LTB4 + H+ + NADH -> pmet_HMR_1230 | peroxisome | - | PTGR1 or HSD17B12 | -
HMR_1230No1: (No1) | 3.7037e-06 prot_Q14914 [extracellular] + pmet_HMR_1230 [peroxisome] -> 10,11-dihydro-12-oxo-LTB4 [peroxisome] + NAD+ [peroxisome] | several | - | PTGR1 | -
arm_HMR_1233: (arm) | 10,11-dihydro-12-oxo-LTB4 + H+ + NADPH -> pmet_HMR_1233 | peroxisome | - | DHRS4 or CBR1 or CBR3 | -
HMR_1233No1: (No1) | 1.5518e-06 prot_Q9BTZ2 [extracellular] + pmet_HMR_1233 [peroxisome] -> 10,11-dihydro-LTB4 [peroxisome] + NADP+ [peroxisome] | several | - | DHRS4 | -
arm_HMR_1266_REV: (reversible) (arm) | 10,11-dihydro-LTB4 + ATP + CoA -> pmet_HMR_1266_REV | peroxisome | - | ACSL4 or ACSBG1 or ACSL3 or ACSL1 | -
HMR_1266_REVNo1: (reversible) (No1) | 0.0095785 prot_O60488 [extracellular] + pmet_HMR_1266_REV [peroxisome] -> 10,11-dihydro-LTB4-CoA [peroxisome] + AMP [peroxisome] + PPi [peroxisome] | several | - | ACSL4 | -
arm_HMR_1266: (arm) | 10,11-dihydro-LTB4-CoA + AMP + PPi -> pmet_HMR_1266 | peroxisome | - | ACSL4 or ACSBG1 or ACSL3 or ACSL1 | -
HMR_1266No1: (No1) | 0.00023148 prot_O60488 [extracellular] + pmet_HMR_1266 [peroxisome] -> 10,11-dihydro-LTB4 [peroxisome] + ATP [peroxisome] + CoA [peroxisome] | several | - | ACSL4 | -
HMR_1266No2: (No2) | 0.00023148 prot_Q96GR2 [extracellular] + pmet_HMR_1266 [peroxisome] -> 10,11-dihydro-LTB4 [peroxisome] + ATP [peroxisome] + CoA [peroxisome] | several | - | ACSBG1 | -
HMR_1266No3: (No3) | 0.00023148 prot_O95573 [extracellular] + pmet_HMR_1266 [peroxisome] -> 10,11-dihydro-LTB4 [peroxisome] + ATP [peroxisome] + CoA [peroxisome] | several | - | ACSL3 | -
HMR_1266No4: (No4) | 0.00023148 prot_P33121 [extracellular] + pmet_HMR_1266 [peroxisome] -> 10,11-dihydro-LTB4 [peroxisome] + ATP [peroxisome] + CoA [peroxisome] | several | - | ACSL1 | -
arm_HMR_1271: (arm) | 10,11-dihydro-LTB4-CoA + O2 -> pmet_HMR_1271 | peroxisome | - | ACOX3 or ACOX1 | -
HMR_1271No1: (No1) | 12.8601 prot_O15254 [extracellular] + pmet_HMR_1271 [peroxisome] -> 5(S),12(R)-dihydroxy-eicosa-2,8-trans-6,14-cis-tetraenoyl-CoA [peroxisome] + H2O2 [peroxisome] | several | - | ACOX3 | -
HMR_1273No1: (No1) | 5(S),12(R)-dihydroxy-eicosa-2,8-trans-6,14-cis-tetraenoyl-CoA [peroxisome] + H2O [peroxisome] + 1.5288e-07 prot_P40939 [extracellular] + 1.5288e-07 prot_Q08426 [extracellular] + 1.5288e-07 prot_O75521 [extracellular] + 1.5288e-07 prot_P42126 [extracellular] -> 3(S),5(S),12(R)-trihydroxy-eicosa-8-trans-6,14-cis-trienoyl-CoA [peroxisome] | several | - | HADHA and EHHADH and ECI1 and ECI2 | -
HMR_1275No1: (No1) | 3(S),5(S),12(R)-trihydroxy-eicosa-8-trans-6,14-cis-trienoyl-CoA [peroxisome] + NAD+ [peroxisome] + 1.5288e-07 prot_Q08426 [extracellular] + 1.5288e-07 prot_P09110 [extracellular] + 1.5288e-07 prot_P51659 [extracellular] -> 3-oxo-5(S),12(R)-dihydroxy-eicosa-8-trans-6,14-cis-trienoyl-CoA [peroxisome] + H+ [peroxisome] + NADH [peroxisome] | several | - | ACAA1 and EHHADH and HSD17B4 | -
HMR_1277No1: (No1) | 3-oxo-5(S),12(R)-dihydroxy-eicosa-8-trans-6,14-cis-trienoyl-CoA [peroxisome] + CoA [peroxisome] + 1.8769e-05 prot_P09110 [extracellular] + 1.8769e-05 prot_Q9ULV0 [extracellular] -> 3(S),10(R)-OH-octadeca-6-trans-4,12-cis-trienoyl-CoA [peroxisome] + acetyl-CoA [peroxisome] | several | - | ACAA1 and MYO5B | -
arm_HMR_1279: (arm) | 3(S),10(R)-OH-octadeca-6-trans-4,12-cis-trienoyl-CoA + H2O -> pmet_HMR_1279 | peroxisome | - | ACOT7 or ACOT2 or ACOT1 | -
HMR_1279No1: (No1) | 8.4175e-07 prot_O00154 [extracellular] + pmet_HMR_1279 [peroxisome] -> 3(S),10(R)-OH-octadeca-6-trans-4,12-cis-trienoate [peroxisome] + CoA [peroxisome] + H+ [peroxisome] | several | - | ACOT7 | -
HMR_1279No2: (No2) | 8.4175e-07 prot_P49753 [extracellular] + pmet_HMR_1279 [peroxisome] -> 3(S),10(R)-OH-octadeca-6-trans-4,12-cis-trienoate [peroxisome] + CoA [peroxisome] + H+ [peroxisome] | several | - | ACOT2 | -
HMR_1279No3: (No3) | 8.4175e-07 prot_Q86TX2 [extracellular] + pmet_HMR_1279 [peroxisome] -> 3(S),10(R)-OH-octadeca-6-trans-4,12-cis-trienoate [peroxisome] + CoA [peroxisome] + H+ [peroxisome] | several | - | ACOT1 | -
HMR_1271No2: (No2) | 12.8601 prot_Q15067 [extracellular] + pmet_HMR_1271 [peroxisome] -> 5(S),12(R)-dihydroxy-eicosa-2,8-trans-6,14-cis-tetraenoyl-CoA [peroxisome] + H2O2 [peroxisome] | several | - | ACOX1 | -
HMR_1266_REVNo2: (reversible) (No2) | 0.0095785 prot_Q96GR2 [extracellular] + pmet_HMR_1266_REV [peroxisome] -> 10,11-dihydro-LTB4-CoA [peroxisome] + AMP [peroxisome] + PPi [peroxisome] | several | - | ACSBG1 | -
HMR_1266_REVNo3: (reversible) (No3) | 0.0095785 prot_O95573 [extracellular] + pmet_HMR_1266_REV [peroxisome] -> 10,11-dihydro-LTB4-CoA [peroxisome] + AMP [peroxisome] + PPi [peroxisome] | several | - | ACSL3 | -
HMR_1266_REVNo4: (reversible) (No4) | 0.0095785 prot_P33121 [extracellular] + pmet_HMR_1266_REV [peroxisome] -> 10,11-dihydro-LTB4-CoA [peroxisome] + AMP [peroxisome] + PPi [peroxisome] | several | - | ACSL1 | -
HMR_1233No2: (No2) | 1.5518e-06 prot_P16152 [extracellular] + pmet_HMR_1233 [peroxisome] -> 10,11-dihydro-LTB4 [peroxisome] + NADP+ [peroxisome] | several | - | CBR1 | -
HMR_1233No3: (No3) | 1.5518e-06 prot_O75828 [extracellular] + pmet_HMR_1233 [peroxisome] -> 10,11-dihydro-LTB4 [peroxisome] + NADP+ [peroxisome] | several | - | CBR3 | -
arm_HMR_1282_REV: (reversible) (arm) | 10,11-dihydro-12-oxo-LTB4 + H+ + NADPH -> pmet_HMR_1282_REV | peroxisome | - | DHRS4 or CBR1 or CBR3 | -
HMR_1282_REVNo1: (reversible) (No1) | 1.5518e-06 prot_Q9BTZ2 [extracellular] + pmet_HMR_1282_REV [peroxisome] -> 10,11-dihydro-12-epi-LTB4 [peroxisome] + NADP+ [peroxisome] | several | - | DHRS4 | -
arm_HMR_1282: (arm) | 10,11-dihydro-12-epi-LTB4 + NADP+ -> pmet_HMR_1282 | peroxisome | - | DHRS4 or CBR1 or CBR3 | -
HMR_1282No1: (No1) | 1.1431e-06 prot_Q9BTZ2 [extracellular] + pmet_HMR_1282 [peroxisome] -> 10,11-dihydro-12-oxo-LTB4 [peroxisome] + H+ [peroxisome] + NADPH [peroxisome] | several | - | DHRS4 | -
HMR_1282No2: (No2) | 1.1431e-06 prot_P16152 [extracellular] + pmet_HMR_1282 [peroxisome] -> 10,11-dihydro-12-oxo-LTB4 [peroxisome] + H+ [peroxisome] + NADPH [peroxisome] | several | - | CBR1 | -
HMR_1282No3: (No3) | 1.1431e-06 prot_O75828 [extracellular] + pmet_HMR_1282 [peroxisome] -> 10,11-dihydro-12-oxo-LTB4 [peroxisome] + H+ [peroxisome] + NADPH [peroxisome] | several | - | CBR3 | -
HMR_1282_REVNo2: (reversible) (No2) | 1.5518e-06 prot_P16152 [extracellular] + pmet_HMR_1282_REV [peroxisome] -> 10,11-dihydro-12-epi-LTB4 [peroxisome] + NADP+ [peroxisome] | several | - | CBR1 | -
HMR_1282_REVNo3: (reversible) (No3) | 1.5518e-06 prot_O75828 [extracellular] + pmet_HMR_1282_REV [peroxisome] -> 10,11-dihydro-12-epi-LTB4 [peroxisome] + NADP+ [peroxisome] | several | - | CBR3 | -
HMR_1230No2: (No2) | 4.7893e-05 prot_Q53GQ0 [extracellular] + pmet_HMR_1230 [peroxisome] -> 10,11-dihydro-12-oxo-LTB4 [peroxisome] + NAD+ [peroxisome] | several | - | HSD17B12 | -
HMR_1122_REVNo2: (reversible) (No2) | 2.8935e-08 prot_P09211 [extracellular] + pmet_HMR_1122_REV [peroxisome] -> 12-keto-LTB4 [peroxisome] + GSH [peroxisome] | several | - | GSTP1 | -
HMR_1122_REVNo3: (reversible) (No3) | 2.8935e-08 prot_Q99735 [extracellular] + pmet_HMR_1122_REV [peroxisome] -> 12-keto-LTB4 [peroxisome] + GSH [peroxisome] | several | - | MGST2 | -
HMR_1122_REVNo4: (reversible) (No4) | 2.8935e-08 prot_O43708 [extracellular] + pmet_HMR_1122_REV [peroxisome] -> 12-keto-LTB4 [peroxisome] + GSH [peroxisome] | several | - | GSTZ1 | -
HMR_1122_REVNo5: (reversible) (No5) | 2.8935e-08 prot_P0CG30 [extracellular] + pmet_HMR_1122_REV [peroxisome] -> 12-keto-LTB4 [peroxisome] + GSH [peroxisome] | several | - | GSTT2B | -
HMR_1122_REVNo6: (reversible) (No6) | 2.8935e-08 prot_P09488 [extracellular] + pmet_HMR_1122_REV [peroxisome] -> 12-keto-LTB4 [peroxisome] + GSH [peroxisome] | several | - | GSTM1 | -
HMR_1122_REVNo7: (reversible) (No7) | 2.8935e-08 prot_P21266 [extracellular] + pmet_HMR_1122_REV [peroxisome] -> 12-keto-LTB4 [peroxisome] + GSH [peroxisome] | several | - | GSTM3 | -
HMR_1122_REVNo8: (reversible) (No8) | 2.8935e-08 prot_O14880 [extracellular] + pmet_HMR_1122_REV [peroxisome] -> 12-keto-LTB4 [peroxisome] + GSH [peroxisome] | several | - | MGST3 | -
HMR_1122_REVNo9: (reversible) (No9) | 3.7037e-06 prot_O14684 [extracellular] + pmet_HMR_1122_REV [peroxisome] -> 12-keto-LTB4 [peroxisome] + GSH [peroxisome] | several | - | PTGES | -
HMR_1122_REVNo10: (reversible) (No10) | 2.8935e-08 prot_P78417 [extracellular] + pmet_HMR_1122_REV [peroxisome] -> 12-keto-LTB4 [peroxisome] + GSH [peroxisome] | several | - | GSTO1 | -
HMR_1122_REVNo11: (reversible) (No11) | 2.8935e-08 prot_Q03013 [extracellular] + pmet_HMR_1122_REV [peroxisome] -> 12-keto-LTB4 [peroxisome] + GSH [peroxisome] | several | - | GSTM4 | -
HMR_1122_REVNo12: (reversible) (No12) | 2.8935e-08 prot_O15217 [extracellular] + pmet_HMR_1122_REV [peroxisome] -> 12-keto-LTB4 [peroxisome] + GSH [peroxisome] | several | - | GSTA4 | -
HMR_1122_REVNo13: (reversible) (No13) | 2.8935e-08 prot_Q9Y2Q3 [extracellular] + pmet_HMR_1122_REV [peroxisome] -> 12-keto-LTB4 [peroxisome] + GSH [peroxisome] | several | - | GSTK1 | -
HMR_1122_REVNo14: (reversible) (No14) | 2.8935e-08 prot_P28161 [extracellular] + pmet_HMR_1122_REV [peroxisome] -> 12-keto-LTB4 [peroxisome] + GSH [peroxisome] | several | - | GSTM2 | -
arm_HMR_1125_REV: (reversible) (arm) | 12-oxo-c-LTB3 + H+ + NADPH -> pmet_HMR_1125_REV | peroxisome | - | DHRS4 or CBR1 or CBR3 | -
HMR_1125_REVNo1: (reversible) (No1) | 1.5518e-06 prot_Q9BTZ2 [extracellular] + pmet_HMR_1125_REV [peroxisome] -> 10,11-dihydro-12R-hydroxy-LTC4 [peroxisome] + NADP+ [peroxisome] | several | - | DHRS4 | -
arm_HMR_1125: (arm) | 10,11-dihydro-12R-hydroxy-LTC4 + NADP+ -> pmet_HMR_1125 | peroxisome | - | DHRS4 or CBR1 or CBR3 | -
HMR_1125No1: (No1) | 1.1431e-06 prot_Q9BTZ2 [extracellular] + pmet_HMR_1125 [peroxisome] -> 12-oxo-c-LTB3 [peroxisome] + H+ [peroxisome] + NADPH [peroxisome] | several | - | DHRS4 | -
HMR_1125No2: (No2) | 1.1431e-06 prot_P16152 [extracellular] + pmet_HMR_1125 [peroxisome] -> 12-oxo-c-LTB3 [peroxisome] + H+ [peroxisome] + NADPH [peroxisome] | several | - | CBR1 | -
HMR_1125No3: (No3) | 1.1431e-06 prot_O75828 [extracellular] + pmet_HMR_1125 [peroxisome] -> 12-oxo-c-LTB3 [peroxisome] + H+ [peroxisome] + NADPH [peroxisome] | several | - | CBR3 | -
HMR_1125_REVNo2: (reversible) (No2) | 1.5518e-06 prot_P16152 [extracellular] + pmet_HMR_1125_REV [peroxisome] -> 10,11-dihydro-12R-hydroxy-LTC4 [peroxisome] + NADP+ [peroxisome] | several | - | CBR1 | -
HMR_1125_REVNo3: (reversible) (No3) | 1.5518e-06 prot_O75828 [extracellular] + pmet_HMR_1125_REV [peroxisome] -> 10,11-dihydro-12R-hydroxy-LTC4 [peroxisome] + NADP+ [peroxisome] | several | - | CBR3 | -
HMR_1122No2: (No2) | 2.0276e-07 prot_P09211 [extracellular] + pmet_HMR_1122 [peroxisome] -> 12-oxo-c-LTB3 [peroxisome] | several | - | GSTP1 | -
HMR_1122No3: (No3) | 2.0276e-07 prot_Q99735 [extracellular] + pmet_HMR_1122 [peroxisome] -> 12-oxo-c-LTB3 [peroxisome] | several | - | MGST2 | -
HMR_1122No4: (No4) | 2.0276e-07 prot_O43708 [extracellular] + pmet_HMR_1122 [peroxisome] -> 12-oxo-c-LTB3 [peroxisome] | several | - | GSTZ1 | -
HMR_1122No5: (No5) | 2.0276e-07 prot_P0CG30 [extracellular] + pmet_HMR_1122 [peroxisome] -> 12-oxo-c-LTB3 [peroxisome] | several | - | GSTT2B | -
HMR_1122No6: (No6) | 2.0276e-07 prot_P09488 [extracellular] + pmet_HMR_1122 [peroxisome] -> 12-oxo-c-LTB3 [peroxisome] | several | - | GSTM1 | -
HMR_1122No7: (No7) | 2.0276e-07 prot_P21266 [extracellular] + pmet_HMR_1122 [peroxisome] -> 12-oxo-c-LTB3 [peroxisome] | several | - | GSTM3 | -
HMR_1122No8: (No8) | 2.0276e-07 prot_O14880 [extracellular] + pmet_HMR_1122 [peroxisome] -> 12-oxo-c-LTB3 [peroxisome] | several | - | MGST3 | -
HMR_1122No9: (No9) | 3.7037e-06 prot_O14684 [extracellular] + pmet_HMR_1122 [peroxisome] -> 12-oxo-c-LTB3 [peroxisome] | several | - | PTGES | -
HMR_1122No10: (No10) | 2.0276e-07 prot_P78417 [extracellular] + pmet_HMR_1122 [peroxisome] -> 12-oxo-c-LTB3 [peroxisome] | several | - | GSTO1 | -
HMR_1122No11: (No11) | 2.0276e-07 prot_Q03013 [extracellular] + pmet_HMR_1122 [peroxisome] -> 12-oxo-c-LTB3 [peroxisome] | several | - | GSTM4 | -
HMR_1122No12: (No12) | 2.0276e-07 prot_O15217 [extracellular] + pmet_HMR_1122 [peroxisome] -> 12-oxo-c-LTB3 [peroxisome] | several | - | GSTA4 | -
HMR_1122No13: (No13) | 2.0276e-07 prot_Q9Y2Q3 [extracellular] + pmet_HMR_1122 [peroxisome] -> 12-oxo-c-LTB3 [peroxisome] | several | - | GSTK1 | -
HMR_1122No14: (No14) | 2.0276e-07 prot_P28161 [extracellular] + pmet_HMR_1122 [peroxisome] -> 12-oxo-c-LTB3 [peroxisome] | several | - | GSTM2 | -
HMR_1105No2: (No2) | 1.1431e-06 prot_P16152 [extracellular] + pmet_HMR_1105 [peroxisome] -> 12-keto-LTB4 [peroxisome] + H+ [peroxisome] + NADPH [peroxisome] | several | - | CBR1 | -
HMR_1105No3: (No3) | 1.1431e-06 prot_O75828 [extracellular] + pmet_HMR_1105 [peroxisome] -> 12-keto-LTB4 [peroxisome] + H+ [peroxisome] + NADPH [peroxisome] | several | - | CBR3 | -
arm_HMR_1106: (arm) | leukotriene B4 + NAD+ -> pmet_HMR_1106 | peroxisome | - | DHRS4 or CBR1 or CBR3 | -
HMR_1106No1: (No1) | 1.1292e-06 prot_Q9BTZ2 [extracellular] + pmet_HMR_1106 [peroxisome] -> 12-keto-LTB4 [peroxisome] + H+ [peroxisome] + NADH [peroxisome] | several | - | DHRS4 | -
HMR_1106No2: (No2) | 1.1292e-06 prot_P16152 [extracellular] + pmet_HMR_1106 [peroxisome] -> 12-keto-LTB4 [peroxisome] + H+ [peroxisome] + NADH [peroxisome] | several | - | CBR1 | -
HMR_1106No3: (No3) | 1.1292e-06 prot_O75828 [extracellular] + pmet_HMR_1106 [peroxisome] -> 12-keto-LTB4 [peroxisome] + H+ [peroxisome] + NADH [peroxisome] | several | - | CBR3 | -
HMR_1236No1: (No1) | 20-OH-10,11-dihydro-LTB4 [cytosol] + H+ [cytosol] + NADPH [cytosol] + O2 [cytosol] + 0.0006065 prot_Q9HBI6 [extracellular] -> 10,11-dihydro-20-dihydroxy-LTB4 [cytosol] + H2O [cytosol] + NADP+ [cytosol] | several | - | CYP4F11 | -
HMR_1238No1: (No1) | 10,11-dihydro-20-dihydroxy-LTB4 [cytosol] + H+ [cytosol] + NADPH [cytosol] + O2 [cytosol] + 0.0006065 prot_Q9HBI6 [extracellular] -> 10,11-dihydro-20-trihydroxy-LTB4 [cytosol] + H2O [cytosol] + NADP+ [cytosol] | several | - | CYP4F11 | -
HMR_1241 | 10,11-dihydro-20-trihydroxy-LTB4 -> 20-COOH-10,11-dihydro-LTB4 + H+ + H2O | cytosol | - | - | -
HMR_1241_REV: (reversible) | 20-COOH-10,11-dihydro-LTB4 + H+ + H2O -> 10,11-dihydro-20-trihydroxy-LTB4 | cytosol | - | - | -
arm_HMR_1244: (arm) | 20-COOH-10,11-dihydro-LTB4 + NADP+ -> pmet_HMR_1244 | cytosol | - | DHRS4 or CBR1 or CBR3 | -
HMR_1244No1: (No1) | 1.1431e-06 prot_Q9BTZ2 [extracellular] + pmet_HMR_1244 [cytosol] -> 20-COOH-LTB4 [cytosol] + H+ [cytosol] + NADPH [cytosol] | several | - | DHRS4 | -
arm_HMR_1132: (arm) | 20-COOH-LTB4 + 2 H+ + NADH -> pmet_HMR_1132 | cytosol | - | ALDH3A2 or ALDH2 or ALDH1B1 or ALDH9A1 or ALDH7A1 | -
HMR_1132No1: (No1) | 1.1574e-06 prot_P51648 [extracellular] + pmet_HMR_1132 [cytosol] -> 20-oxo-LTB4 [cytosol] + H2O [cytosol] + NAD+ [cytosol] | several | - | ALDH3A2 | -
arm_HMR_1129_REV: (reversible) (arm) | 20-oxo-LTB4 + H+ + NADH -> pmet_HMR_1129_REV | cytosol | - | ADHFE1 or ADH5 | -
HMR_1129_REVNo1: (reversible) (No1) | 0.0064977 prot_Q8IWW8 [extracellular] + pmet_HMR_1129_REV [cytosol] -> 20-OH-LTB4 [cytosol] + NAD+ [cytosol] | several | - | ADHFE1 | -
arm_HMR_1129: (arm) | 20-OH-LTB4 + NAD+ -> pmet_HMR_1129 | cytosol | - | ADHFE1 or ADH5 | -
HMR_1129No1: (No1) | 0.0064977 prot_Q8IWW8 [extracellular] + pmet_HMR_1129 [cytosol] -> 20-oxo-LTB4 [cytosol] + H+ [cytosol] + NADH [cytosol] | several | - | ADHFE1 | -
arm_HMR_1132_REV: (reversible) (arm) | 20-oxo-LTB4 + H2O + NAD+ -> pmet_HMR_1132_REV | cytosol | - | ALDH3A2 or ALDH2 or ALDH1B1 or ALDH9A1 or ALDH7A1 | -
HMR_1132_REVNo1: (reversible) (No1) | 7.9365e-05 prot_P51648 [extracellular] + pmet_HMR_1132_REV [cytosol] -> 20-COOH-LTB4 [cytosol] + 2 H+ [cytosol] + NADH [cytosol] | several | - | ALDH3A2 | -
arm_HMR_1248: (arm) | 20-COOH-LTB4 + ATP + CoA -> pmet_HMR_1248 | cytosol | - | ACSL4 or ACSBG1 or ACSL3 or ACSL1 | -
HMR_1248No1: (No1) | 0.0095785 prot_O60488 [extracellular] + pmet_HMR_1248 [cytosol] -> 20-CoA-20-oxo-LTB4 [cytosol] + AMP [cytosol] + PPi [cytosol] | several | - | ACSL4 | -
arm_HMR_1248_REV: (reversible) (arm) | 20-CoA-20-oxo-LTB4 + AMP + PPi -> pmet_HMR_1248_REV | cytosol | - | ACSL4 or ACSBG1 or ACSL3 or ACSL1 | -
HMR_1248_REVNo1: (reversible) (No1) | 0.00023148 prot_O60488 [extracellular] + pmet_HMR_1248_REV [cytosol] -> 20-COOH-LTB4 [cytosol] + ATP [cytosol] + CoA [cytosol] | several | - | ACSL4 | -
HMR_1248_REVNo2: (reversible) (No2) | 0.00023148 prot_Q96GR2 [extracellular] + pmet_HMR_1248_REV [cytosol] -> 20-COOH-LTB4 [cytosol] + ATP [cytosol] + CoA [cytosol] | several | - | ACSBG1 | -
HMR_1248_REVNo3: (reversible) (No3) | 0.00023148 prot_O95573 [extracellular] + pmet_HMR_1248_REV [cytosol] -> 20-COOH-LTB4 [cytosol] + ATP [cytosol] + CoA [cytosol] | several | - | ACSL3 | -
HMR_1248_REVNo4: (reversible) (No4) | 0.00023148 prot_P33121 [extracellular] + pmet_HMR_1248_REV [cytosol] -> 20-COOH-LTB4 [cytosol] + ATP [cytosol] + CoA [cytosol] | several | - | ACSL1 | -
HMR_1248No2: (No2) | 0.0095785 prot_Q96GR2 [extracellular] + pmet_HMR_1248 [cytosol] -> 20-CoA-20-oxo-LTB4 [cytosol] + AMP [cytosol] + PPi [cytosol] | several | - | ACSBG1 | -
HMR_1248No3: (No3) | 0.0095785 prot_O95573 [extracellular] + pmet_HMR_1248 [cytosol] -> 20-CoA-20-oxo-LTB4 [cytosol] + AMP [cytosol] + PPi [cytosol] | several | - | ACSL3 | -
HMR_1248No4: (No4) | 0.0095785 prot_P33121 [extracellular] + pmet_HMR_1248 [cytosol] -> 20-CoA-20-oxo-LTB4 [cytosol] + AMP [cytosol] + PPi [cytosol] | several | - | ACSL1 | -
HMR_1132_REVNo2: (reversible) (No2) | 7.9365e-05 prot_P05091 [extracellular] + pmet_HMR_1132_REV [cytosol] -> 20-COOH-LTB4 [cytosol] + 2 H+ [cytosol] + NADH [cytosol] | several | - | ALDH2 | -
HMR_1132_REVNo3: (reversible) (No3) | 7.9365e-05 prot_P30837 [extracellular] + pmet_HMR_1132_REV [cytosol] -> 20-COOH-LTB4 [cytosol] + 2 H+ [cytosol] + NADH [cytosol] | several | - | ALDH1B1 | -
HMR_1132_REVNo4: (reversible) (No4) | 7.9365e-05 prot_P49189 [extracellular] + pmet_HMR_1132_REV [cytosol] -> 20-COOH-LTB4 [cytosol] + 2 H+ [cytosol] + NADH [cytosol] | several | - | ALDH9A1 | -
HMR_1132_REVNo5: (reversible) (No5) | 7.9365e-05 prot_P49419 [extracellular] + pmet_HMR_1132_REV [cytosol] -> 20-COOH-LTB4 [cytosol] + 2 H+ [cytosol] + NADH [cytosol] | several | - | ALDH7A1 | -
HMR_1129No2: (No2) | 1.5288e-07 prot_P11766 [extracellular] + pmet_HMR_1129 [cytosol] -> 20-oxo-LTB4 [cytosol] + H+ [cytosol] + NADH [cytosol] | several | - | ADH5 | -
HMR_1129_REVNo2: (reversible) (No2) | 5.4466e-07 prot_P11766 [extracellular] + pmet_HMR_1129_REV [cytosol] -> 20-OH-LTB4 [cytosol] + NAD+ [cytosol] | several | - | ADH5 | -
HMR_1132No2: (No2) | 1.1574e-06 prot_P05091 [extracellular] + pmet_HMR_1132 [cytosol] -> 20-oxo-LTB4 [cytosol] + H2O [cytosol] + NAD+ [cytosol] | several | - | ALDH2 | -
HMR_1132No3: (No3) | 1.1574e-06 prot_P30837 [extracellular] + pmet_HMR_1132 [cytosol] -> 20-oxo-LTB4 [cytosol] + H2O [cytosol] + NAD+ [cytosol] | several | - | ALDH1B1 | -
HMR_1132No4: (No4) | 1.1574e-06 prot_P49189 [extracellular] + pmet_HMR_1132 [cytosol] -> 20-oxo-LTB4 [cytosol] + H2O [cytosol] + NAD+ [cytosol] | several | - | ALDH9A1 | -
HMR_1132No5: (No5) | 1.1574e-06 prot_P49419 [extracellular] + pmet_HMR_1132 [cytosol] -> 20-oxo-LTB4 [cytosol] + H2O [cytosol] + NAD+ [cytosol] | several | - | ALDH7A1 | -
HMR_1244No2: (No2) | 1.1431e-06 prot_P16152 [extracellular] + pmet_HMR_1244 [cytosol] -> 20-COOH-LTB4 [cytosol] + H+ [cytosol] + NADPH [cytosol] | several | - | CBR1 | -
HMR_1244No3: (No3) | 1.1431e-06 prot_O75828 [extracellular] + pmet_HMR_1244 [cytosol] -> 20-COOH-LTB4 [cytosol] + H+ [cytosol] + NADPH [cytosol] | several | - | CBR3 | -
arm_HMR_1245: (arm) | 20-COOH-10,11-dihydro-LTB4 + NADP+ -> pmet_HMR_1245 | mitochondria | - | DHRS4 or CBR1 or CBR3 | -
HMR_1245No1: (No1) | 1.1431e-06 prot_Q9BTZ2 [extracellular] + pmet_HMR_1245 [mitochondria] -> 20-COOH-LTB4 [mitochondria] + H+ [mitochondria] + NADPH [mitochondria] | several | - | DHRS4 | -
arm_HMR_1133: (arm) | 20-COOH-LTB4 + 2 H+ + NADH -> pmet_HMR_1133 | mitochondria | - | ALDH3A2 or ALDH2 or ALDH1B1 or ALDH9A1 or ALDH7A1 | -
HMR_1133No1: (No1) | 1.1574e-06 prot_P51648 [extracellular] + pmet_HMR_1133 [mitochondria] -> 20-oxo-LTB4 [mitochondria] + H2O [mitochondria] + NAD+ [mitochondria] | several | - | ALDH3A2 | -
arm_HMR_1130_REV: (reversible) (arm) | 20-oxo-LTB4 + H+ + NADH -> pmet_HMR_1130_REV | mitochondria | - | ADHFE1 or ADH5 | -
HMR_1130_REVNo1: (reversible) (No1) | 0.0064977 prot_Q8IWW8 [extracellular] + pmet_HMR_1130_REV [mitochondria] -> 20-OH-LTB4 [mitochondria] + NAD+ [mitochondria] | several | - | ADHFE1 | -
arm_HMR_1130: (arm) | 20-OH-LTB4 + NAD+ -> pmet_HMR_1130 | mitochondria | - | ADHFE1 or ADH5 | -
HMR_1130No1: (No1) | 0.0064977 prot_Q8IWW8 [extracellular] + pmet_HMR_1130 [mitochondria] -> 20-oxo-LTB4 [mitochondria] + H+ [mitochondria] + NADH [mitochondria] | several | - | ADHFE1 | -
arm_HMR_1133_REV: (reversible) (arm) | 20-oxo-LTB4 + H2O + NAD+ -> pmet_HMR_1133_REV | mitochondria | - | ALDH3A2 or ALDH2 or ALDH1B1 or ALDH9A1 or ALDH7A1 | -
HMR_1133_REVNo1: (reversible) (No1) | 7.9365e-05 prot_P51648 [extracellular] + pmet_HMR_1133_REV [mitochondria] -> 20-COOH-LTB4 [mitochondria] + 2 H+ [mitochondria] + NADH [mitochondria] | several | - | ALDH3A2 | -
arm_HMR_1249: (arm) | 20-COOH-LTB4 + ATP + CoA -> pmet_HMR_1249 | mitochondria | - | ACSL4 or ACSBG1 or ACSL3 or ACSL1 | -
HMR_1249No1: (No1) | 0.0095785 prot_O60488 [extracellular] + pmet_HMR_1249 [mitochondria] -> 20-CoA-20-oxo-LTB4 [mitochondria] + AMP [mitochondria] + PPi [mitochondria] | several | - | ACSL4 | -
arm_HMR_1253: (arm) | 20-CoA-20-oxo-LTB4 + O2 -> pmet_HMR_1253 | mitochondria | - | ACOX3 or ACOX1 | -
HMR_1253No1: (No1) | 12.8601 prot_O15254 [extracellular] + pmet_HMR_1253 [mitochondria] -> (18E)-20-oxo-20-CoA-LTB4 [mitochondria] + H2O2 [mitochondria] | several | - | ACOX3 | -
HMR_1255No1: (No1) | (18E)-20-oxo-20-CoA-LTB4 [mitochondria] + H2O [mitochondria] + 4.9017e-08 prot_P30084 [extracellular] + 4.9017e-08 prot_P40939 [extracellular] + 4.9017e-08 prot_Q08426 [extracellular] -> 20-CoA-20-oxo-18r-hydroxy-LTB4 [mitochondria] | several | - | HADHA and EHHADH and ECHS1 | -
HMR_1257No1: (No1) | 20-CoA-20-oxo-18r-hydroxy-LTB4 [mitochondria] + NAD+ [mitochondria] + 1.5288e-07 prot_P40939 [extracellular] + 1.5288e-07 prot_Q16836 [extracellular] + 1.5288e-07 prot_Q99714 [extracellular] -> 18,20-dioxo-20-CoA-LTB4 [mitochondria] + H+ [mitochondria] + NADH [mitochondria] | several | - | HSD17B10 and HADHA and HADH | -
HMR_1259No1: (No1) | 18,20-dioxo-20-CoA-LTB4 [mitochondria] + CoA [mitochondria] + 1.8769e-05 prot_P40939 [extracellular] + 1.8769e-05 prot_P42765 [extracellular] + 1.8769e-05 prot_P55084 [extracellular] -> 18-CoA-18-oxo-dinor-LTB4 [mitochondria] + acetyl-CoA [mitochondria] | several | - | HADHA and HADHB and ACAA2 | -
arm_HMR_1261: (arm) | 18-CoA-18-oxo-dinor-LTB4 + H2O -> pmet_HMR_1261 | mitochondria | - | ACOT7 or ACOT2 or ACOT1 | -
HMR_1261No1: (No1) | 8.4175e-07 prot_O00154 [extracellular] + pmet_HMR_1261 [mitochondria] -> CoA [mitochondria] + H+ [mitochondria] + omega-carboxy-trinor-LTB4 [mitochondria] | several | - | ACOT7 | -
HMR_1261No2: (No2) | 8.4175e-07 prot_P49753 [extracellular] + pmet_HMR_1261 [mitochondria] -> CoA [mitochondria] + H+ [mitochondria] + omega-carboxy-trinor-LTB4 [mitochondria] | several | - | ACOT2 | -
HMR_1261No3: (No3) | 8.4175e-07 prot_Q86TX2 [extracellular] + pmet_HMR_1261 [mitochondria] -> CoA [mitochondria] + H+ [mitochondria] + omega-carboxy-trinor-LTB4 [mitochondria] | several | - | ACOT1 | -
HMR_1253No2: (No2) | 12.8601 prot_Q15067 [extracellular] + pmet_HMR_1253 [mitochondria] -> (18E)-20-oxo-20-CoA-LTB4 [mitochondria] + H2O2 [mitochondria] | several | - | ACOX1 | -
arm_HMR_1249_REV: (reversible) (arm) | 20-CoA-20-oxo-LTB4 + AMP + PPi -> pmet_HMR_1249_REV | mitochondria | - | ACSL4 or ACSBG1 or ACSL3 or ACSL1 | -
HMR_1249_REVNo1: (reversible) (No1) | 0.00023148 prot_O60488 [extracellular] + pmet_HMR_1249_REV [mitochondria] -> 20-COOH-LTB4 [mitochondria] + ATP [mitochondria] + CoA [mitochondria] | several | - | ACSL4 | -
HMR_1249_REVNo2: (reversible) (No2) | 0.00023148 prot_Q96GR2 [extracellular] + pmet_HMR_1249_REV [mitochondria] -> 20-COOH-LTB4 [mitochondria] + ATP [mitochondria] + CoA [mitochondria] | several | - | ACSBG1 | -
HMR_1249_REVNo3: (reversible) (No3) | 0.00023148 prot_O95573 [extracellular] + pmet_HMR_1249_REV [mitochondria] -> 20-COOH-LTB4 [mitochondria] + ATP [mitochondria] + CoA [mitochondria] | several | - | ACSL3 | -
HMR_1249_REVNo4: (reversible) (No4) | 0.00023148 prot_P33121 [extracellular] + pmet_HMR_1249_REV [mitochondria] -> 20-COOH-LTB4 [mitochondria] + ATP [mitochondria] + CoA [mitochondria] | several | - | ACSL1 | -
HMR_1249No2: (No2) | 0.0095785 prot_Q96GR2 [extracellular] + pmet_HMR_1249 [mitochondria] -> 20-CoA-20-oxo-LTB4 [mitochondria] + AMP [mitochondria] + PPi [mitochondria] | several | - | ACSBG1 | -
HMR_1249No3: (No3) | 0.0095785 prot_O95573 [extracellular] + pmet_HMR_1249 [mitochondria] -> 20-CoA-20-oxo-LTB4 [mitochondria] + AMP [mitochondria] + PPi [mitochondria] | several | - | ACSL3 | -
HMR_1249No4: (No4) | 0.0095785 prot_P33121 [extracellular] + pmet_HMR_1249 [mitochondria] -> 20-CoA-20-oxo-LTB4 [mitochondria] + AMP [mitochondria] + PPi [mitochondria] | several | - | ACSL1 | -
HMR_1133_REVNo2: (reversible) (No2) | 7.9365e-05 prot_P05091 [extracellular] + pmet_HMR_1133_REV [mitochondria] -> 20-COOH-LTB4 [mitochondria] + 2 H+ [mitochondria] + NADH [mitochondria] | several | - | ALDH2 | -
HMR_1133_REVNo3: (reversible) (No3) | 7.9365e-05 prot_P30837 [extracellular] + pmet_HMR_1133_REV [mitochondria] -> 20-COOH-LTB4 [mitochondria] + 2 H+ [mitochondria] + NADH [mitochondria] | several | - | ALDH1B1 | -
HMR_1133_REVNo4: (reversible) (No4) | 7.9365e-05 prot_P49189 [extracellular] + pmet_HMR_1133_REV [mitochondria] -> 20-COOH-LTB4 [mitochondria] + 2 H+ [mitochondria] + NADH [mitochondria] | several | - | ALDH9A1 | -
HMR_1133_REVNo5: (reversible) (No5) | 7.9365e-05 prot_P49419 [extracellular] + pmet_HMR_1133_REV [mitochondria] -> 20-COOH-LTB4 [mitochondria] + 2 H+ [mitochondria] + NADH [mitochondria] | several | - | ALDH7A1 | -
HMR_1130No2: (No2) | 1.5288e-07 prot_P11766 [extracellular] + pmet_HMR_1130 [mitochondria] -> 20-oxo-LTB4 [mitochondria] + H+ [mitochondria] + NADH [mitochondria] | several | - | ADH5 | -
HMR_1130_REVNo2: (reversible) (No2) | 5.4466e-07 prot_P11766 [extracellular] + pmet_HMR_1130_REV [mitochondria] -> 20-OH-LTB4 [mitochondria] + NAD+ [mitochondria] | several | - | ADH5 | -
HMR_1133No2: (No2) | 1.1574e-06 prot_P05091 [extracellular] + pmet_HMR_1133 [mitochondria] -> 20-oxo-LTB4 [mitochondria] + H2O [mitochondria] + NAD+ [mitochondria] | several | - | ALDH2 | -
HMR_1133No3: (No3) | 1.1574e-06 prot_P30837 [extracellular] + pmet_HMR_1133 [mitochondria] -> 20-oxo-LTB4 [mitochondria] + H2O [mitochondria] + NAD+ [mitochondria] | several | - | ALDH1B1 | -
HMR_1133No4: (No4) | 1.1574e-06 prot_P49189 [extracellular] + pmet_HMR_1133 [mitochondria] -> 20-oxo-LTB4 [mitochondria] + H2O [mitochondria] + NAD+ [mitochondria] | several | - | ALDH9A1 | -
HMR_1133No5: (No5) | 1.1574e-06 prot_P49419 [extracellular] + pmet_HMR_1133 [mitochondria] -> 20-oxo-LTB4 [mitochondria] + H2O [mitochondria] + NAD+ [mitochondria] | several | - | ALDH7A1 | -
HMR_1245No2: (No2) | 1.1431e-06 prot_P16152 [extracellular] + pmet_HMR_1245 [mitochondria] -> 20-COOH-LTB4 [mitochondria] + H+ [mitochondria] + NADPH [mitochondria] | several | - | CBR1 | -
HMR_1245No3: (No3) | 1.1431e-06 prot_O75828 [extracellular] + pmet_HMR_1245 [mitochondria] -> 20-COOH-LTB4 [mitochondria] + H+ [mitochondria] + NADPH [mitochondria] | several | - | CBR3 | -
arm_HMR_1246: (arm) | 20-COOH-10,11-dihydro-LTB4 + NADP+ -> pmet_HMR_1246 | peroxisome | - | DHRS4 or CBR1 or CBR3 | -
HMR_1246No1: (No1) | 1.1431e-06 prot_Q9BTZ2 [extracellular] + pmet_HMR_1246 [peroxisome] -> 20-COOH-LTB4 [peroxisome] + H+ [peroxisome] + NADPH [peroxisome] | several | - | DHRS4 | -
arm_HMR_1251: (arm) | 20-COOH-LTB4 + ATP + CoA -> pmet_HMR_1251 | peroxisome | - | ACSL4 or ACSBG1 or ACSL3 or ACSL1 | -
HMR_1251No1: (No1) | 0.0095785 prot_O60488 [extracellular] + pmet_HMR_1251 [peroxisome] -> 20-CoA-20-oxo-LTB4 [peroxisome] + AMP [peroxisome] + PPi [peroxisome] | several | - | ACSL4 | -
arm_HMR_1254: (arm) | 20-CoA-20-oxo-LTB4 + O2 -> pmet_HMR_1254 | peroxisome | - | ACOX3 or ACOX1 | -
HMR_1254No1: (No1) | 12.8601 prot_O15254 [extracellular] + pmet_HMR_1254 [peroxisome] -> (18E)-20-oxo-20-CoA-LTB4 [peroxisome] + H2O2 [peroxisome] | several | - | ACOX3 | -
HMR_1256No1: (No1) | (18E)-20-oxo-20-CoA-LTB4 [peroxisome] + H2O [peroxisome] + 1.5288e-07 prot_P40939 [extracellular] + 1.5288e-07 prot_Q08426 [extracellular] + 1.5288e-07 prot_O75521 [extracellular] + 1.5288e-07 prot_P42126 [extracellular] -> 20-CoA-20-oxo-18r-hydroxy-LTB4 [peroxisome] | several | - | HADHA and EHHADH and ECI1 and ECI2 | -
HMR_1258No1: (No1) | 20-CoA-20-oxo-18r-hydroxy-LTB4 [peroxisome] + NAD+ [peroxisome] + 1.5288e-07 prot_Q08426 [extracellular] + 1.5288e-07 prot_P09110 [extracellular] + 1.5288e-07 prot_P51659 [extracellular] -> 18,20-dioxo-20-CoA-LTB4 [peroxisome] + H+ [peroxisome] + NADH [peroxisome] | several | - | ACAA1 and EHHADH and HSD17B4 | -
HMR_1260No1: (No1) | 18,20-dioxo-20-CoA-LTB4 [peroxisome] + CoA [peroxisome] + 1.8769e-05 prot_P09110 [extracellular] + 1.8769e-05 prot_Q9ULV0 [extracellular] -> 18-CoA-18-oxo-dinor-LTB4 [peroxisome] + acetyl-CoA [peroxisome] | several | - | ACAA1 and MYO5B | -
arm_HMR_1262: (arm) | 18-CoA-18-oxo-dinor-LTB4 + H2O -> pmet_HMR_1262 | peroxisome | - | ACOT7 or ACOT2 or ACOT1 | -
HMR_1262No1: (No1) | 8.4175e-07 prot_O00154 [extracellular] + pmet_HMR_1262 [peroxisome] -> CoA [peroxisome] + H+ [peroxisome] + omega-carboxy-trinor-LTB4 [peroxisome] | several | - | ACOT7 | -
HMR_1262No2: (No2) | 8.4175e-07 prot_P49753 [extracellular] + pmet_HMR_1262 [peroxisome] -> CoA [peroxisome] + H+ [peroxisome] + omega-carboxy-trinor-LTB4 [peroxisome] | several | - | ACOT2 | -